One subsystem of output (mishakula-group/BioEMMA_article), a genome-scale metabolic model of an organism or community that the file does not name: 4 reactions and 1 gene.

1. cis-1,2-dihydrobenzene-1,2-diol:NAD+ oxidoreductase, EC 1.3.1.19
   NAD + 3,4,6-Trichloro-cis-1,2-dihydroxycyclohexa-3,5-diene -> H+ + NADH + 3,4,6-Trichlorocatechol  (cytosol)
   Genes: GJPNBCKF_01260

2. cis-1,2-dihydrobenzene-1,2-diol:NAD+ oxidoreductase, EC 1.3.1.19
   NAD + 3-Chloro-cis-1,2-dihydroxycyclohexa-3,5-diene <-> H+ + NADH + 3-Chlorocatechol  (cytosol)
   Genes: GJPNBCKF_01260

3. RXN-9854, EC 1.3.1.119
   NAD + (1R,2S)-3,5-dichlorocyclohexa-3,5-diene-1,2-diol -> H+ + NADH + 3,5-Dichlorocatechol  (cytosol)
   Genes: GJPNBCKF_01260

4. RXN-9879, EC 1.3.1.119
   NAD + (1R,2S)-3,4-dichlorocyclohexa-3,5-diene-1,2-diol -> H+ + NADH + 3,4-dichlorocatechol  (cytosol)
   Genes: GJPNBCKF_01260

Subsystem: 3-chlorotoluene degradation I